A KEGG organism pathway
Organism: Mannheimia haemolytica D174 (Prokaryotes > Bacteria > other Gammaproteobacteria > Mannheimia)
Derived from the reference map by orthology, which does not show that the pathway is active here.

Reactions:
  Nicotinate D-ribonucleotide <=> Deamino-NAD+. ATP + Nicotinate D-ribonucleotide <=> Diphosphate + Deamino-NAD+ (R03005, EC 2.7.7.1). Catalysed by HTH-type transcriptional regulator, transcriptional repressor of NAD biosynthesis genes: J451_10360.
  Succinate semialdehyde => Succinate. Succinate semialdehyde + NAD+ + H2O <=> Succinate + NADH + H+ (R00713, EC 1.2.1.16). Catalysed by succinate-semialdehyde dehydrogenase / glutarate-semialdehyde dehydrogenase: gabD (J451_09275).
  Succinate semialdehyde => Succinate. Succinate semialdehyde + NADP+ + H2O <=> Succinate + NADPH + H+ (R00714, EC 1.2.1.16, 1.2.1.79). Catalysed by succinate-semialdehyde dehydrogenase / glutarate-semialdehyde dehydrogenase: gabD.
  Nicotinate D-ribonucleotide => Nicotinate D-ribonucleoside. Nicotinate D-ribonucleotide + H2O <=> Nicotinate D-ribonucleoside + Orthophosphate (R03346, EC 3.1.3.5). Catalysed by 5'/3'-nucleotidase: J451_06270; 5'-nucleotidase / UDP-sugar diphosphatase: ushA (J451_01775).
  Nicotinate D-ribonucleoside <=> Nicotinate. Nicotinate D-ribonucleoside + Orthophosphate <=> Nicotinate + alpha-D-Ribose 1-phosphate + H+ (R02295, EC 2.4.2.1). Catalysed by purine-nucleoside phosphorylase: deoD (J451_04270).
  Deamino-NAD+ => Nicotinate D-ribonucleotide. Deamino-NAD+ + H2O <=> AMP + Nicotinate D-ribonucleotide (R03004, EC 3.6.1.22). Catalysed by NAD+ diphosphatase: J451_10665.
  NAD+ => Nicotinamide D-ribonucleotide. NAD+ + H2O <=> AMP + Nicotinamide D-ribonucleotide (R00103, EC 3.6.1.22). Catalysed by NAD+ diphosphatase: J451_10665.
  Nicotinamide D-ribonucleotide <=> NAD+. ATP + Nicotinamide D-ribonucleotide <=> Diphosphate + NAD+ (R00137, EC 2.7.7.1). Catalysed by HTH-type transcriptional regulator, transcriptional repressor of NAD biosynthesis genes: J451_10360.
  NAD+ => NADP+. ATP + NAD+ <=> ADP + NADP+ (R00104, EC 2.7.1.23). Catalysed by NAD+ kinase: ppnK (J451_05130).
  NAD+ <=> NADP+. NADPH + NAD+ + H+ <=> NADP+ + NADH + H+ (R13176, EC 7.1.1.1). Catalysed by proton-translocating NAD(P)+ transhydrogenase subunit alpha: pntA (J451_13420); proton-translocating NAD(P)+ transhydrogenase subunit beta: pntB (J451_13425).
  Nicotinamide D-ribonucleotide <=> Nicotinamide. Nicotinamide D-ribonucleotide + Diphosphate <=> Nicotinamide + 5-Phospho-alpha-D-ribose 1-diphosphate (R01271, EC 2.4.2.12). Catalysed by nicotinamide phosphoribosyltransferase: J451_02040.
  Nicotinamide D-ribonucleotide => Nicotinamide-beta-riboside. Nicotinamide D-ribonucleotide + H2O <=> Nicotinamide-beta-riboside + Orthophosphate (R02323, EC 3.1.3.5). Catalysed by 5'/3'-nucleotidase: J451_06270; 5'-nucleotidase / UDP-sugar diphosphatase: ushA.
  Nicotinamide-beta-riboside <=> Nicotinamide. Nicotinamide-beta-riboside + Orthophosphate <=> Nicotinamide + alpha-D-Ribose 1-phosphate (R02294, EC 2.4.2.1). Catalysed by purine-nucleoside phosphorylase: deoD.
  Nicotinamide-beta-riboside => Nicotinamide D-ribonucleotide. ATP + Nicotinamide-beta-riboside <=> ADP + Nicotinamide D-ribonucleotide (R02324, EC 2.7.1.22). Catalysed by HTH-type transcriptional regulator, transcriptional repressor of NAD biosynthesis genes: J451_10360.

Name of this pathway: Nicotinate and nicotinamide metabolism - Mannheimia haemolytica D174
KEGG pathway mhao00760
Class: Metabolism > Metabolism of cofactors and vitamins
